One subsystem of v4.1.2 (Halion1/dFBA-Y.lipo), a genome-scale metabolic model of Yarrowia lipolytica: 13 reactions and 7 genes.

1. acid phosphatase (secreted), EC 3.1.3.2
   H2O + FMN => phosphate + riboflavin  (extracellular)
   Genes: YALI0C06930g
   Evidence: PMID 13405892
   KEGG R00548
   Note: Reaction curated in iYali4.0

2. adenylate kinase, EC 2.7.4.3
   AMP + ATP => 2 ADP  (cytoplasm)
   Genes: YALI0B00704g
   KEGG R00127
   Note: Reaction included due to bidirectional BLAST with S. cerevisiae gene, added by getModelFromHomology

3. adenylate kinase, EC 2.7.4.10
   AMP + ATP => 2 ADP  (mitochondrion)
   Genes: YALI0F26521g
   KEGG R00127
   Note: Reaction included due to orthology and bidirectional BLAST with S. cerevisiae gene, added by getModelFromHomology

4. adenylate kinase (GTP), EC 2.7.4.10
   AMP + GTP <=> ADP + GDP  (mitochondrion)
   Genes: YALI0F26521g
   Note: Reaction included due to orthology and bidirectional BLAST with S. cerevisiae gene, added by getModelFromHomology

5. alkaline phosphatase (dihydroneopterin), EC 3.1.3.1, 3.1.3.54, 3.1.7.6
   7,8-dihydroneopterin 3'-triphosphate + 3 H2O => 7,8-dihydroneopterin + 2 H+ + 3 phosphate  (cytoplasm)
   Genes: YALI0F16709g
   KEGG R04620
   Note: Reaction included due to orthology and bidirectional BLAST with S. cerevisiae gene, added by getModelFromHomology

6. hydroxyethylthiazole kinase, EC 2.5.1.3, 2.7.1.50
   5-(2-hydroxyethyl)-4-methylthiazole + ATP => 4-methyl-5-(2-phosphonooxyethyl)thiazole + ADP + H+  (cytoplasm)
   Genes: YALI0C15554g
   KEGG R04448
   Note: Reaction included due to orthology with S. cerevisiae gene, added by getModelFromHomology

7. thiamine-phosphate diphosphorylase, EC 2.5.1.3, 2.7.1.50
   4-amino-2-methyl-5-diphosphomethylpyrimidine + 4-methyl-5-(2-phosphonooxyethyl)thiazole + H+ => diphosphate + TMP  (cytoplasm)
   Genes: YALI0C15554g
   KEGG R03223
   Note: Reaction included due to orthology with S. cerevisiae gene, added by getModelFromHomology

8. hydroxymethylpyrimidine kinase (ATP), EC 2.7.1.49, 2.7.4.7
   4-amino-5-hydroxymethyl-2-methylpyrimidine + ATP => 4-amino-2-methyl-5-phosphomethylpyrimidine + ADP + H+  (cytoplasm)
   Genes: YALI0E04224g
   KEGG R03471
   Note: Reaction included due to orthology with S. cerevisiae gene, added by getModelFromHomology

9. phosphomethylpyrimidine kinase, EC 2.7.1.49, 2.7.4.7
   4-amino-2-methyl-5-phosphomethylpyrimidine + ATP => 4-amino-2-methyl-5-diphosphomethylpyrimidine + ADP  (cytoplasm)
   Genes: YALI0E04224g
   Evidence: PMID 10383756
   KEGG R04509
   Note: Reaction included due to orthology with S. cerevisiae gene, added by getModelFromHomology

10. thiamin diphosphatase, EC 3.1.3.2
   2 H2O + TDP => H+ + 2 phosphate + thiamine  (extracellular)
   Genes: YALI0C06930g
   Note: Reaction curated in iYali4.0

11. thiamin phosphatase, EC 3.1.3.2
   H2O + TMP => phosphate + thiamine  (extracellular)
   Genes: YALI0C06930g
   KEGG R02135
   Note: Reaction curated in iYali4.0

12. thiamine diphosphokinase, EC 2.7.6.2
   ATP + thiamine => AMP + H+ + TDP  (cytoplasm)
   Genes: YALI0E21351g
   KEGG R00619
   Note: Reaction included due to orthology with S. cerevisiae gene, added by getModelFromHomology

13. thiamine-diphosphate kinase, EC 2.7.6.2
   ATP + TDP => ADP + TTP  (cytoplasm)
   Genes: YALI0E21351g
   KEGG R00616
   Note: Reaction included due to orthology with S. cerevisiae gene, added by getModelFromHomology

Subsystem: Thiamine metabolism